Path2Models BMID000000141760: Ether lipid metabolism
Organism: Escherichia coli (strain ATCC 8739 / DSM 1576 / Crooks)
4 reactions and 1 gene.
The model assigns no subsystems; reactions are grouped by the KEGG pathway of their KEGG reaction, so a group may be only a fragment of its pathway. Arrows are two-way because the pipeline did not curate directions.

reaction | equation | compartment | EC | gene rule | PMID
MNXR47457_i: Plasmanylcholine 2-acylhydrolase | 1-alkyl-sn-glycero-3-phosphocholine + fatty acid anion <-> 2-acyl-1-alkyl-sn-glycero-3-phosphocholine + H2O | intracellular | 3.1.1.4 | EcolC_4187 | -
MNXR7814_i: Acyl-CoA:1-alkyl-sn-glycero-3-phosphocholine O-acyltransferase | 1-alkyl-sn-glycero-3-phosphocholine + acyl-CoA <-> CoA + 2-acyl-1-alkyl-sn-glycero-3-phosphocholine | intracellular | 2.3.1.23, 2.3.1.63 | EcolC_4187 | -
MNXR36416_i: Plasmenylethanolamine 2-acylhydrolase | 1-(alk-1-enyl)-sn-glycero-3-phosphoethanolamine + fatty acid anion <-> 1-(alk-1-enyl)-2-acyl-sn-glycero-3-phosphoethanolamine + H2O | intracellular | 3.1.1.4 | EcolC_4187 | -
MNXR26371_i: Acyl-CoA:1-alkenylglycerophosphoethanolamine O-acyltransferase | CoA + 1-(alk-1-enyl)-2-acyl-sn-glycero-3-phosphoethanolamine <-> acyl-CoA + 1-(alk-1-enyl)-sn-glycero-3-phosphoethanolamine | intracellular | 2.3.1.121 | EcolC_4187 | -